. (ModelSEED/MicrobiomeNotebooks): Pentose phosphate pathway
Organism: Dorea formicigenerans ATCC 27755
14 reactions and 15 genes.
The model file names no subsystems; reactions are grouped by the subsystem or pathway that their identifiers have in BiGG, VMH, KEGG or MetaCyc, so a group may be only a fragment of its pathway.

- GLCN -> H2O + 2-keto-3-deoxygluconate in the cytosol. D-gluconate hydro-lyase (2-dehydro-3-deoxy-D-gluconate-forming) (EC 4.2.1.140, 4.2.1.39), encoded by PEIHBN_04355.
- ATP + 2-keto-3-deoxygluconate -> ADP + H+ + 2-Keto-3-deoxy-6-phosphogluconate in the cytosol. ATP:2-dehydro-3-deoxy-D-gluconate 6-phosphotransferase (EC 2.7.1.178, 2.7.1.45), encoded by PEIHBN_01960 or PEIHBN_05245.
- 2-Keto-3-deoxy-6-phosphogluconate -> Pyruvate + Glyceraldehyde3-phosphate in the cytosol. 2-dehydro-3-deoxy-D-gluconate-6-phosphate D-glyceraldehyde-3-phosphate-lyase (EC 4.1.2.-, 4.1.2.14), encoded by PEIHBN_01955.
- 2-keto-3-deoxygluconate <-> Pyruvate + D-Glyceraldehyde in the cytosol. 2-dehydro-3-deoxy-D-gluconate D-glyceraldehyde-lyase (pyruvate-forming) (EC 4.1.2.-, 4.1.2.51), encoded by PEIHBN_01955.
- Glyceraldehyde3-phosphate + Sedoheptulose7-phosphate <-> D-fructose-6-phosphate + D-Erythrose4-phosphate in the cytosol. sedoheptulose-7-phosphate:D-glyceraldehyde-3-phosphate glyceronetransferase (EC 2.2.1.2), encoded by PEIHBN_14135.
- Glyceraldehyde3-phosphate + Sedoheptulose7-phosphate <-> ribose-5-phosphate + D-Xylulose5-phosphate in the cytosol. Sedoheptulose-7-phosphate:D-glyceraldehyde-3-phosphate glycolaldehyde transferase (EC 2.2.1.1), encoded by PEIHBN_04460 or PEIHBN_04465 or PEIHBN_04465 or PEIHBN_04460.
- ribose-5-phosphate <-> D-Ribulose5-phosphate in the cytosol. D-ribose-5-phosphate aldose-ketose-isomerase (EC 5.3.1.6), encoded by PEIHBN_00800.
- D-Ribulose5-phosphate <-> D-Xylulose5-phosphate in the cytosol. D-Ribulose-5-phosphate 3-epimerase (EC 5.1.3.1), encoded by PEIHBN_11020.
- Phosphate + D-Xylulose5-phosphate -> H2O + Glyceraldehyde3-phosphate + Acetylphosphate in the cytosol. D-Xylulose 5-phosphate D-glyceraldehyde-3-phosphate-lyase (adding phosphate; acetyl-phosphate-forming) (EC 4.1.2.22, 4.1.2.9), encoded by PEIHBN_14445.
- ATP + ribose-5-phosphate <-> AMP + H+ + PRPP in the cytosol. ATP:D-ribose-5-phosphate diphosphotransferase (EC 2.7.6.1), encoded by PEIHBN_08835 or PEIHBN_14330.
- Ribose 1-phosphate <-> ribose-5-phosphate in the cytosol. D-Ribose 1,5-phosphomutase (EC 5.4.2.2, 5.4.2.7), encoded by PEIHBN_00520.
- ATP + D-Ribose -> ADP + H+ + ribose-5-phosphate in the cytosol. ATP:D-ribose 5-phosphotransferase (EC 2.7.1.15), encoded by PEIHBN_01345 or PEIHBN_02275.
- deoxyribose-1-phosphate <-> deoxyribose-5-phosphate in the cytosol. 2-Deoxy-D-ribose 1-phosphate 1,5-phosphomutase (EC 5.4.2.7), encoded by PEIHBN_00520.
- ADP + H+ + deoxyribose-5-phosphate <-> ATP + Thyminose in the cytosol. Deoxyribokinase (EC 2.7.1.15), encoded by PEIHBN_01345 or PEIHBN_02275.